Cell wall biosynthesis in Lactobacillus delbrueckii
Subsystem of Lactobacillus_delbrueckii_subsp_bulgaricus_ATCC_BAA_365 (opencobra/cobratoolbox), a genome-scale metabolic model of Lactobacillus delbrueckii. It holds 61 reactions and 22 genes.

reaction | equation | compartment | EC | gene rule | PMID
CDP-glycerol polyglycerophosphate glycerophosphotransferase | N-Acetyl-beta-D-mannosaminyl-1,4-N-acetyl-D- glucosaminyldiphosphoundecaprenol + 45 CDPglycerol <=> 45 CMP + 45 H+ + Prenol-45n teichoic acid | cytosol | - | 321956.5.peg.354 | -
D-alanine-polyphosphoribitol ligase | 45 D-alanine + 45 ATP + Prenol-45n teichoic acid => 45 AMP + 45 H2O + 45 Diphosphate + Prenol-45n teichoic acid-alanine substituted | cytosol | - | 321956.5.peg.1666 and 321956.5.peg.1667 and 321956.5.peg.1668 and 321956.5.peg.1669 | -
Polyglycerol-phosphate alpha-glucosyltransferase | Prenol-45n teichoic acid + 45 UDPglucose <=> 45 H+ + Prenol-45n teichoic acid-glucose substituted + 45 UDP | cytosol | - | 321956.5.peg.357 | -
glucosamine-1-phosphate N-acetyltransferase | Acetyl-CoA + D-Glucosamine 1-phosphate => N-Acetyl-D-glucosamine 1-phosphate + CoA + H+ | cytosol | 2.3.1.157, 2.3.1.4 | 321956.5.peg.269 | -
glutamine synthetase (uaaAgld) | ATP + Ammonium + Undecaprenyl-diphospho-N-acetylmuramoyl-(N-acetylglucosamine)-L-alanyl-D-glutamyl-L-lysyl-D-alanyl-D-alanine => ADP + H+ + phosphate + Undecaprenyl-diphospho-N-acetylmuramoyl-(N-acetylglucosamine)-L-alanyl-D-glutaminyl-L-lysyl-D-alanyl-D-alanine | cytosol | 6.3.1.2 | 321956.5.peg.1188 | -
Hexadecanoyl(palmitoyl)-glycerol-3-phosphate O-acyltransferase | Glycerol 3-phosphate + fa6coa,Iso-C16:0 CoA Isohexadecanoyl-CoA <=> 1-hexadecanoyl-sn-glycerol 3-phosphate + CoA | cytosol | - | 321956.5.peg.1122 and 321956.5.peg.780 | -
phosphoglucosamine mutase | D-Glucosamine 1-phosphate <=> D-Glucosamine 6-phosphate | cytosol | 5.4.2.10 | 321956.5.peg.520 | -
Stearoyl-glycerol-3-phosphate O-acyltransferase | Glycerol 3-phosphate + Stearoyl-CoA (n-C18:0CoA) => 1-octadecanoyl-sn-glycerol 3-phosphate + CoA | cytosol | - | 321956.5.peg.1122 and 321956.5.peg.780 | -
Tetradecanoyl-CoA(myristoyl)-glycerol-3-phosphate O-acyltransferase | Glycerol 3-phosphate + Tetradecanoyl-CoA (n-C14:0CoA) <=> 1-tetradecanoyl-sn-glycerol 3-phosphate + CoA | cytosol | - | 321956.5.peg.1122 and 321956.5.peg.780 | -
DTDP-4-Dehydrorhamnose 3, 5-Epimerase | dTDP-4-dehydro-6-deoxy-alpha-D-glucose(2-) => dTDP-4-dehydro-6-deoxy-L-mannose(2-) | cytosol | 5.1.3.13 | 321956.5.peg.1547 | -
myristoyl-lipoteichoic acid synthesis (n=24), linked, unsubstituted | 24 CDPglycerol + Diglucosyl-1,2 dimyristoylglycerol <=> 24 CMP + 24 H+ + Myristoyllipoteichoic acid (n=24), linked, unsubstituted | cytosol | - | 321956.5.peg.354 | -
Myristoyl-lipoteichoic acid synthesis n=24 linked glucose substituted | Myristoyllipoteichoic acid (n=24), linked, unsubstituted + 24 UDPglucose <=> 24 H+ + Myristoyllipoteichoic acid (n=24), linked, glucose substituted + 24 UDP | cytosol | - | 321956.5.peg.357 | -
Myristoyl-lipoteichoic acid synthesis n=24 unlinked D-alanine substituted | 24 D-alanine + 24 ATP + Myristoyllipoteichoic acid (n=24), linked, unsubstituted => 24 AMP + 24 H2O + Myristoyllipoteichoic acid (n=24), linked, D-alanine substituted + 24 Diphosphate | cytosol | - | 321956.5.peg.1666 | -
myristoyl-lipoteichoic acid synthesis (n=24), linked, N-acetylglucosamine substituted | Myristoyllipoteichoic acid (n=24), linked, unsubstituted + 24 UDP-N-acetyl-alpha-D-glucosamine(2-) <=> 24 H+ + Myristoyllipoteichoic acid (n=24), linked, N-acetyl-D-glucosamine + 24 UDP | cytosol | - | 321956.5.peg.480 | -
palmitoyl-lipoteichoic acid synthesis (n=24), linked, unsubstituted | 24 CDPglycerol + Diglucosyl-1,2 dipalmitoylglycerol <=> 24 CMP + 24 H+ + Palmitoyllipoteichoic acid (n=24), linked, unsubstituted | cytosol | - | 321956.5.peg.354 | -
Palmitoyl-lipoteichoic acid synthesis n=24 linked glucose substituted | Palmitoyllipoteichoic acid (n=24), linked, unsubstituted + 24 UDPglucose <=> 24 H+ + Palmitoyllipoteichoic acid (n=24), linked, glucose substituted + 24 UDP | cytosol | - | 321956.5.peg.357 | -
Palmitoyl-lipoteichoic acid synthesis n=24 unlinked D-alanine substituted | 24 D-alanine + 24 ATP + Palmitoyllipoteichoic acid (n=24), linked, unsubstituted => 24 AMP + 24 H2O + Palmitoyllipoteichoic acid (n=24), linked, D-alanine substituted + 24 Diphosphate | cytosol | - | 321956.5.peg.1666 | -
palmitoyl-lipoteichoic acid synthesis (n=24), linked, N-acetylglucosamine substituted | Palmitoyllipoteichoic acid (n=24), linked, unsubstituted + 24 UDP-N-acetyl-alpha-D-glucosamine(2-) <=> 24 H+ + Palmitoyllipoteichoic acid (n=24), linked, N-acetyl-D-glucosamine + 24 UDP | cytosol | - | 321956.5.peg.480 | -
stearoyl-lipoteichoic acid synthesis (n=24), linked, unsubstituted | 24 CDPglycerol + Diglucosyl-1,2 distearoylglycerol <=> 24 CMP + 24 H+ + Stearoyllipoteichoic acid (n=24), linked, unsubstituted | cytosol | - | 321956.5.peg.354 | -
Stearoyl-lipoteichoic acsd synthesis n=24 linked glucose substituted | Stearoyllipoteichoic acid (n=24), linked, unsubstituted + 24 UDPglucose <=> 24 H+ + Stearoyllipoteichoic acid (n=24), linked, glucose substituted + 24 UDP | cytosol | - | 321956.5.peg.357 | -
Stearoyl-lipoteichoic acid synthesis n=24 unlinked D-alanine substituted | 24 D-alanine + 24 ATP + Stearoyllipoteichoic acid (n=24), linked, unsubstituted => 24 AMP + 24 H2O + 24 Diphosphate + Stearoyllipoteichoic acid (n=24), linked, D-alanine substituted | cytosol | - | 321956.5.peg.1666 | -
stearoyl-lipoteichoic acid synthesis (n=24), linked, N-acetylglucosamine substituted | Stearoyllipoteichoic acid (n=24), linked, unsubstituted + 24 UDP-N-acetyl-alpha-D-glucosamine(2-) <=> 24 H+ + Stearoyllipoteichoic acid (n=24), linked, N-acetyl-D-glucosamine + 24 UDP | cytosol | - | 321956.5.peg.480 | -
anteisopentadecanoyl-lipoteichoic acid synthesis (n=24), linked, unsubstituted | 24 CDPglycerol + Diglucosyl-1,2 dianteisopentadecanoylglycerol <=> Anteisopentadecanoyllipoteichoic acid (n=24), linked, unsubstituted + 24 CMP + 24 H+ | cytosol | - | 321956.5.peg.354 | -
Anteisopentadecanoyl-lipoteichoic acid synthesis n=24 linked glucose substituted | Anteisopentadecanoyllipoteichoic acid (n=24), linked, unsubstituted + 24 UDPglucose <=> Anteisopentadecanoyllipoteichoic acid (n=24), linked, glucose substituted + 24 H+ + 24 UDP | cytosol | - | 321956.5.peg.357 | -
Anteisopentadecanoyl-lipoteichoic acid synthesis n=24 unlinked D-alanine substituted | Anteisopentadecanoyllipoteichoic acid (n=24), linked, unsubstituted + 24 D-alanine + 24 ATP => Anteisopentadecanoyllipoteichoic acid (n=24), linked, D-alanine substituted + 24 AMP + 24 H2O + 24 Diphosphate | cytosol | - | 321956.5.peg.1666 | -
anteisopentadecanoyl-lipoteichoic acid synthesis (n=24), linked, N-acetylglucosamine substituted | Anteisopentadecanoyllipoteichoic acid (n=24), linked, unsubstituted + 24 UDP-N-acetyl-alpha-D-glucosamine(2-) <=> Anteisopentadecanoyllipoteichoic acid (n=24), linked, N-acetyl-D-glucosamine + 24 H+ + 24 UDP | cytosol | - | 321956.5.peg.480 | -
anteisoheptadecanoyl-lipoteichoic acid synthesis (n=24), linked, unsubstituted | 24 CDPglycerol + Diglucosyl-1,2 dianteisoheptadecanoylglycerol <=> Anteisoheptadecanoyllipoteichoic acid (n=24), linked, unsubstituted + 24 CMP + 24 H+ | cytosol | - | 321956.5.peg.354 | -
Anteisoheptadecanoyl-lipoteichoic acid synthesis n=24 linked glucose substituted | Anteisoheptadecanoyllipoteichoic acid (n=24), linked, unsubstituted + 24 UDPglucose <=> Anteisoheptadecanoyllipoteichoic acid (n=24), linked, glucose substituted + 24 H+ + 24 UDP | cytosol | - | 321956.5.peg.357 | -
Anteisoheptadecanoyl-lipoteichoic acid synthesis n=24 unlinked D-alanine substituted | Anteisoheptadecanoyllipoteichoic acid (n=24), linked, unsubstituted + 24 D-alanine + 24 ATP => Anteisoheptadecanoyllipoteichoic acid (n=24), linked, D-alanine substituted + 24 AMP + 24 H2O + 24 Diphosphate | cytosol | - | 321956.5.peg.1666 | -
anteisoheptadecanoyl-lipoteichoic acid synthesis (n=24), linked, N-acetylglucosamine substituted | Anteisoheptadecanoyllipoteichoic acid (n=24), linked, unsubstituted + 24 UDP-N-acetyl-alpha-D-glucosamine(2-) <=> Anteisoheptadecanoyllipoteichoic acid (n=24), linked, N-acetyl-D-glucosamine + 24 H+ + 24 UDP | cytosol | - | 321956.5.peg.480 | -
isotetradecanoyl-lipoteichoic acid synthesis (n=24), linked, unsubstituted | 24 CDPglycerol + Diglucosyl-1,2 diisotetradecanoylglycerol <=> 24 CMP + 24 H+ + Isotetradecanoyllipoteichoic acid (n=24), linked, unsubstituted | cytosol | - | 321956.5.peg.354 | -
Isotetradecanoyl-lipoteichoic acid synthesis n=24 linked glucose substituted | Isotetradecanoyllipoteichoic acid (n=24), linked, unsubstituted + 24 UDPglucose <=> 24 H+ + Isotetradecanoyllipoteichoic acid (n=24), linked, glucose substituted + 24 UDP | cytosol | - | 321956.5.peg.357 | -
Isotetradecanoyl-lipoteichoic acid synthesis n=24 unlinked D-alanine substituted | 24 D-alanine + 24 ATP + Isotetradecanoyllipoteichoic acid (n=24), linked, unsubstituted => 24 AMP + 24 H2O + Isotetradecanoyllipoteichoic acid (n=24), linked, D-alanine substituted + 24 Diphosphate | cytosol | - | 321956.5.peg.1666 | -
isotetradecanoyl-lipoteichoic acid synthesis (n=24), linked, N-acetylglucosamine substituted | Isotetradecanoyllipoteichoic acid (n=24), linked, unsubstituted + 24 UDP-N-acetyl-alpha-D-glucosamine(2-) <=> 24 H+ + Isotetradecanoyllipoteichoic acid (n=24), linked, N-acetyl-D-glucosamine + 24 UDP | cytosol | - | 321956.5.peg.480 | -
isopentadecanoyl-lipoteichoic acid synthesis (n=24), linked, unsubstituted | 24 CDPglycerol + Diglucosyl-1,2 diisopentadecanoylglycerol <=> 24 CMP + 24 H+ + Isopentadecanoyllipoteichoic acid (n=24), linked, unsubstituted | cytosol | - | 321956.5.peg.354 | -
Isopentadecanoyl-lipoteichoic acid synthesis n=24 linked glucose substituted | Isopentadecanoyllipoteichoic acid (n=24), linked, unsubstituted + 24 UDPglucose <=> 24 H+ + Isopentadecanoyllipoteichoic acid (n=24), linked, glucose substituted + 24 UDP | cytosol | - | 321956.5.peg.357 | -
Isopentadecanoyl-lipoteichoic acid synthesis n=24 unlinked D-alanine substituted | 24 D-alanine + 24 ATP + Isopentadecanoyllipoteichoic acid (n=24), linked, unsubstituted => 24 AMP + 24 H2O + Isopentadecanoyllipoteichoic acid (n=24), linked, D-alanine substituted + 24 Diphosphate | cytosol | - | 321956.5.peg.1666 | -
isopentadecanoyl-lipoteichoic acid synthesis (n=24), linked, N-acetylglucosamine substituted | Isopentadecanoyllipoteichoic acid (n=24), linked, unsubstituted + 24 UDP-N-acetyl-alpha-D-glucosamine(2-) <=> 24 H+ + Isopentadecanoyllipoteichoic acid (n=24), linked, N-acetyl-D-glucosamine + 24 UDP | cytosol | - | 321956.5.peg.480 | -
isohexadecanoyl-lipoteichoic acid synthesis (n=24), linked, unsubstituted | 24 CDPglycerol + Diglucosyl-1,2 diisohexadecanoylglycerol <=> 24 CMP + 24 H+ + Isohexadecanoyllipoteichoic acid (n=24), linked, unsubstituted | cytosol | - | 321956.5.peg.354 | -
Isohexadecanoyl-lipoteichoic acid synthesis n=24 linked glucose substituted | Isohexadecanoyllipoteichoic acid (n=24), linked, unsubstituted + 24 UDPglucose <=> 24 H+ + Isohexadecanoyllipoteichoic acid (n=24), linked, glucose substituted + 24 UDP | cytosol | - | 321956.5.peg.357 | -
Isohexadecanoyl-lipoteichoic acid synthesis n=24 unlinked D-alanine substituted | 24 D-alanine + 24 ATP + Isohexadecanoyllipoteichoic acid (n=24), linked, unsubstituted => 24 AMP + 24 H2O + Isohexadecanoyllipoteichoic acid (n=24), linked, D-alanine substituted + 24 Diphosphate | cytosol | - | 321956.5.peg.1666 | -
isohexadecanoyl-lipoteichoic acid synthesis (n=24), linked, N-acetylglucosamine substituted | Isohexadecanoyllipoteichoic acid (n=24), linked, unsubstituted + 24 UDP-N-acetyl-alpha-D-glucosamine(2-) <=> 24 H+ + Isohexadecanoyllipoteichoic acid (n=24), linked, N-acetyl-D-glucosamine + 24 UDP | cytosol | - | 321956.5.peg.480 | -
isoheptadecanoyl-lipoteichoic acid synthesis (n=24), linked, unsubstituted | 24 CDPglycerol + Diglucosyl-1,2 diisoheptadecanoylglycerol <=> 24 CMP + 24 H+ + Isoheptadecanoyllipoteichoic acid (n=24), linked, unsubstituted | cytosol | - | 321956.5.peg.354 | -
Isoheptadecanoyl-lipoteichoic acid synthesis n=24 linked glucose substituted | Isoheptadecanoyllipoteichoic acid (n=24), linked, unsubstituted + 24 UDPglucose <=> 24 H+ + Isoheptadecanoyllipoteichoic acid (n=24), linked, glucose substituted + 24 UDP | cytosol | - | 321956.5.peg.357 | -
Isoheptadecanoyl-lipoteichoic acid synthesis n=24 unlinked D-alanine substituted | 24 D-alanine + 24 ATP + Isoheptadecanoyllipoteichoic acid (n=24), linked, unsubstituted => 24 AMP + 24 H2O + Isoheptadecanoyllipoteichoic acid (n=24), linked, D-alanine substituted + 24 Diphosphate | cytosol | - | 321956.5.peg.1666 | -
isoheptadecanoyl-lipoteichoic acid synthesis (n=24), linked, N-acetylglucosamine substituted | Isoheptadecanoyllipoteichoic acid (n=24), linked, unsubstituted + 24 UDP-N-acetyl-alpha-D-glucosamine(2-) <=> 24 H+ + Isoheptadecanoyllipoteichoic acid (n=24), linked, N-acetyl-D-glucosamine + 24 UDP | cytosol | - | 321956.5.peg.480 | -
UDP-N-acetylenolpyruvoylglucosamine reductase | H+ + NADPH + UDP-N-acetyl-3-O-(1-carboxyvinyl)-D-glucosamine => NADP+ + UDP-N-acetylmuramate | cytosol | 1.3.1.98 | 321956.5.peg.513 | -
UDP-N-acetylmuramoyl-L-alanine synthetase | L-alanine + ATP + UDP-N-acetylmuramate => ADP + H+ + phosphate + UDP-N-acetylmuramoyl-L-alanine | cytosol | 6.3.2.8 | 321956.5.peg.1227 | -
UDP-N-acetylmuramoyl-L-alanyl-D-glutamate synthetase | ATP + D-Glutamate + UDP-N-acetylmuramoyl-L-alanine => ADP + H+ + phosphate + UDP-N-acetylmuramoyl-L-alanyl-D-glutamate | cytosol | 6.3.2.9 | 321956.5.peg.603 | -
UDP-N-acetylmuramoyl-L-alanyl-D-glutamyl-meso-2,6-diaminopimelate synthetase | meso-2,6-Diaminoheptanedioate + ATP + UDP-N-acetylmuramoyl-L-alanyl-D-glutamate => ADP + H+ + phosphate + UDP-N-acetylmuramoyl-L-alanyl-D-gamma-glutamyl-meso-2,6-diaminopimelate | cytosol | 6.3.2.13 | - | -
UDP-N-acetylmuramoyl-L-alanyl-D-glutamyl-meso-2,6-diaminopimeloyl-D-alanyl-D-alanine synthetase | D-Alanyl-D-alanine + ATP + UDP-N-acetylmuramoyl-L-alanyl-D-gamma-glutamyl-meso-2,6-diaminopimelate => ADP + H+ + phosphate + UDP-N-acetylmuramoyl-L-alanyl-D-glutamyl-meso-2,6-diaminopimeloyl-D-alanyl-D-alanine | cytosol | 6.3.2.10 | 321956.5.peg.278 | -
phospho-N-acetylmuramoyl-pentapeptide-transferase (meso-2,6-diaminopimelate) | Undecaprenyl phosphate + UDP-N-acetylmuramoyl-L-alanyl-D-glutamyl-meso-2,6-diaminopimeloyl-D-alanyl-D-alanine => Undecaprenyl-diphospho-N-acetylmuramoyl-L-alanyl-D-glutamyl-meso-2,6-diaminopimeloyl-D-alanyl-D-alanine + UMP | cytosol | 2.7.8.13 | 321956.5.peg.602 | -
UDP-N-acetylglucosamine-N-acetylmuramyl-(pentapeptide)pyrophosphoryl-undecaprenol N-acetylglucosamine transferase | UDP-N-acetyl-alpha-D-glucosamine(2-) + Undecaprenyl-diphospho-N-acetylmuramoyl-L-alanyl-D-glutamyl-meso-2,6-diaminopimeloyl-D-alanyl-D-alanine => H+ + Undecaprenyl-diphospho-N-acetylmuramoyl-(N-acetylglucosamine)-L-ala-D-glu-meso-2,6-diaminopimeloyl-D-ala-D-ala + UDP | cytosol | 2.4.1.227 | 321956.5.peg.604 | -
glutamine synthetase (uaagmda) | ATP + Ammonium + Undecaprenyl-diphospho-N-acetylmuramoyl-(N-acetylglucosamine)-L-ala-D-glu-meso-2,6-diaminopimeloyl-D-ala-D-ala => ADP + H+ + phosphate + Undecaprenyl-diphospho-N-acetylmuramoyl-(N-acetylglucosamine)-L-alanyl-D-glutaminyl-meso-2,6-diaminopimeloyl-D-alanyl-D-alanine | cytosol | 6.3.1.2 | 321956.5.peg.1188 | -
Peptidoglycan subunit synthesis | Peptidoglycan polymer (n-1 subunits) + H+ + Undecaprenyl-diphospho-N-acetylmuramoyl-(N-acetylglucosamine)-L-ala-D-glu-meso-2,6-diaminopimeloyl-D-ala-D-ala => Peptidoglycan polymer (n subunits) + CO2 + Undecaprenyl diphosphate | cytosol | - | 321956.5.peg.1244 or 321956.5.peg.799 | -
undecaprenyl-diphosphatase | H2O + Undecaprenyl diphosphate => H+ + phosphate + Undecaprenyl phosphate | cytosol | - | 321956.5.peg.466 | -
UDP-N-acetylglucosamine:undecaprenylphosphate N-acetylglucosamine -1-phosphate transferase | UDP-N-acetyl-alpha-D-glucosamine(2-) + Undecaprenyl phosphate => UMP + Undecaprenyl diphospho N-acetyl-glucosamine | cytosol | - | 321956.5.peg.480 | -
phospho-N-acetylmuramoyl-pentapeptide-transferase (gamma-glutamate) | UDP-N-acetylmuramoyl-L-alanyl-gamma-D-glutamyl-L-lysyl-D-alanyl-D-alanine + Undecaprenyl phosphate => Undecaprenyl-diphospho-N-acetylmuramoyl-L-alanyl-gamma-D-glutamyl-L-lysyl-D-alanyl-D-alanine + UMP | cytosol | 2.7.8.13 | 321956.5.peg.602 | -
UDP-N-acetylglucosamine-N-acetylmuramyl-(pentapeptide)pyrophosphoryl-undecaprenol N-acetylglucosamine transferase | Undecaprenyl-diphospho-N-acetylmuramoyl-L-alanyl-gamma-D-glutamyl-L-lysyl-D-alanyl-D-alanine + UDP-N-acetyl-alpha-D-glucosamine(2-) => H+ + Undecaprenyl-diphospho-N-acetylmuramoyl-(N-acetylglucosamine)-L-alanyl-gamma-D-glutamyl-L-lysyl-D-alanyl-D-alanine + UDP | cytosol | 2.4.1.227 | 321956.5.peg.604 | -
glutamine synthetase (uaaGgla) | ATP + Ammonium + Undecaprenyl-diphospho-N-acetylmuramoyl-(N-acetylglucosamine)-L-alanyl-gamma-D-glutamyl-L-lysyl-D-alanyl-D-alanine => ADP + H+ + phosphate + Undecaprenyl-diphospho-N-acetylmuramoyl-(N-acetylglucosamine)-L-alanyl-D-isoglutaminyl-L-lysyl-D-alanyl-D-alanine | cytosol | 6.3.1.2, 6.3.5.- | 321956.5.peg.1188 | -
Undecaprenyl diphosphate synthase | Farnesyl diphosphate + 8 Isopentenyl diphosphate => 8 Diphosphate + Undecaprenyl diphosphate | cytosol | 2.5.1, 2.5.1.31, 2.5.1. | - | -

Genes: 321956.5.peg.480, 321956.5.peg.1666, 321956.5.peg.1667, 321956.5.peg.1668, 321956.5.peg.1669, 321956.5.peg.354, 321956.5.peg.269, 321956.5.peg.1188, 321956.5.peg.1122, 321956.5.peg.780, 321956.5.peg.602, 321956.5.peg.1244, 321956.5.peg.799, 321956.5.peg.520, 321956.5.peg.357, 321956.5.peg.1547, 321956.5.peg.604, 321956.5.peg.603, 321956.5.peg.1227, 321956.5.peg.513, 321956.5.peg.466, 321956.5.peg.278